One subsystem of lane122s000515_shovill (franciscozorrilla/soil_auxo), a genome-scale metabolic model of an organism or community that the file does not name: 35 reactions and 43 genes.
The model file names no subsystems; reactions are grouped by the subsystem or pathway that their identifiers have in BiGG, VMH, KEGG or MetaCyc, so a group may be only a fragment of its pathway.

1. 4 aminobutyrate reversible transport in via proton symport
   4-Aminobutanoate [extracellular space] + H+ [extracellular space] → 4-Aminobutanoate [cytosol] + H+ [cytosol]
   Genes: contig00006_137

2. Acetaldehyde reversible transport
   Acetaldehyde [extracellular space] ⇌ Acetaldehyde [cytosol]
   Genes: none (spontaneous)

3. Transport of N-Acetyl-L-Glutamate, Diffusion
   N-Acetyl-L-glutamate [cytosol] ⇌ N-Acetyl-L-glutamate [extracellular space]

4. Acetate transporter
   Acetate [extracellular space] → Acetate [cytosol]
   Genes: contig00001_990

5. L alanine reversible transport via proton symport
   L-Alanine [extracellular space] + H+ [extracellular space] → L-Alanine [cytosol] + H+ [cytosol]
   Genes: contig00001_372 or contig00003_270 or contig00007_29

6. Alanine-Sodium symporter
   L-Alanine [extracellular space] + Sodium [extracellular space] → L-Alanine [cytosol] + Sodium [cytosol]
   Genes: contig00007_29

7. L arganine reversible transport via proton symport
   L-Arginine [extracellular space] + H+ [extracellular space] → L-Arginine [cytosol] + H+ [cytosol]
   Genes: contig00002_252 or contig00002_318 or contig00003_167 or contig00006_17

8. Biotin uptake
   Biotin [extracellular space] + H+ [extracellular space] → Biotin [cytosol] + H+ [cytosol]
   Genes: contig00002_135

9. Benzoate transport (diffusion)
   Benzoate [extracellular space] ⇌ Benzoate [cytosol]
   Genes: none (spontaneous)

10. Citrate reversible transport via symport
   Citrate [extracellular space] + H+ [extracellular space] → Citrate [cytosol] + H+ [cytosol]
   Genes: contig00001_227

11. CO2 transporter via diffusion
   CO2 [extracellular space] ⇌ CO2 [cytosol]
   Genes: none (spontaneous)

12. Deoxycytidine transport in via proton symport
   Deoxycytidine [extracellular space] + H+ [extracellular space] → Deoxycytidine [cytosol] + H+ [cytosol]
   Genes: contig00004_232

13. Deoxyribose transport via ABC system
   ATP [cytosol] + Deoxyribose [extracellular space] + H2O [cytosol] → ADP [cytosol] + Deoxyribose [cytosol] + H+ [cytosol] + Phosphate [cytosol]
   Genes: contig00002_500 and contig00002_501 and contig00002_502 and contig00002_503

14. Ethanolamine transport via diffusion  extracellular
   Ethanolamine [extracellular space] ⇌ Ethanolamine [cytosol]

15. D-glucose transport in via proton symport
   D-Glucose [extracellular space] + H+ [extracellular space] → D-Glucose [cytosol] + H+ [cytosol]
   Genes: contig00003_228

16. Glycolate transport via proton symport, reversible
   Glycolate [extracellular space] + H+ [extracellular space] → Glycolate [cytosol] + H+ [cytosol]
   Genes: contig00003_233

17. Glycerol transport via channel
   Glycerol [cytosol] ⇌ Glycerol [extracellular space]
   Genes: contig00005_290

18. Glycine reversible transport via proton symport
   Glycine [extracellular space] + H+ [extracellular space] → Glycine [cytosol] + H+ [cytosol]
   Genes: contig00003_342 or contig00004_287 or contig00007_29

19. Glycine transport via sodium symport
   Glycine [extracellular space] + Sodium [extracellular space] → Glycine [cytosol] + Sodium [cytosol]
   Genes: contig00007_29

20. Guanine reversible transport via proton symport
   Guanine [extracellular space] + H+ [extracellular space] → Guanine [cytosol] + H+ [cytosol]
   Genes: contig00001_78 or contig00006_108

21. H2O transport via diffusion
   H2O [extracellular space] ⇌ H2O [cytosol]
   Genes: none (spontaneous)

22. Hypoxanthine reversible transport via proton symport
   H+ [extracellular space] + Hypoxanthine [extracellular space] → H+ [cytosol] + Hypoxanthine [cytosol]
   Genes: contig00001_78 or contig00006_108

23. Potassium reversible transport  via proton symport
   H+ [extracellular space] + Potassium [extracellular space] → H+ [cytosol] + Potassium [cytosol]
   Genes: contig00001_1447 and contig00001_1552

24. Lactose transport via proton symport
   H+ [extracellular space] + Lactose [extracellular space] → H+ [cytosol] + Lactose [cytosol]

25. L lactate reversible transport via proton symport
   H+ [extracellular space] + L-Lactate [extracellular space] → H+ [cytosol] + L-Lactate [cytosol]
   Genes: contig00003_233

26. D mannose transport in via proton symport
   H+ [extracellular space] + D-Mannose [extracellular space] → H+ [cytosol] + D-Mannose [cytosol]
   Genes: contig00003_228

27. Sodium proton antiporter  HNA is 11
   H+ [extracellular space] + Sodium [cytosol] → H+ [cytosol] + Sodium [extracellular space]
   Genes: contig00002_101 or contig00002_102 or contig00002_103 or contig00002_104 or contig00002_105 or contig00002_106 or contig00002_107 or contig00002_261 or contig00005_89

28. Ammonia reversible transport
   Ammonium [extracellular space] ⇌ Ammonium [cytosol]
   Genes: contig00002_533

29. NO transport (diffusion)
   Nitric oxide [extracellular space] ⇌ Nitric oxide [cytosol]

30. Phosphate reversible transport via symport
   H+ [extracellular space] + Phosphate [extracellular space] → H+ [cytosol] + Phosphate [cytosol]
   Genes: contig00001_1627 or contig00006_23

31. Pantothenate reversible transport via proton symport
   H+ [extracellular space] + (R)-Pantothenate [extracellular space] → H+ [cytosol] + (R)-Pantothenate [cytosol]
   Genes: contig00004_130

32. L proline reversible transport via proton symport
   H+ [extracellular space] + L-Proline [extracellular space] → H+ [cytosol] + L-Proline [cytosol]
   Genes: contig00001_917 or contig00002_404 or contig00006_55

33. Spermidine transport in via proton antiport
   H+ [extracellular space] + Spermidine [cytosol] → H+ [cytosol] + Spermidine [extracellular space]
   Genes: contig00003_24

34. Succinate transport via proton symport
   H+ [extracellular space] + Succinate [extracellular space] → H+ [cytosol] + Succinate [cytosol]
   Genes: contig00003_85

35. Uridine transport in via proton symport
   H+ [extracellular space] + Uridine [extracellular space] → H+ [cytosol] + Uridine [cytosol]
   Genes: contig00004_232

Genes: contig00006_137, contig00001_990, contig00001_372, contig00003_270, contig00007_29, contig00002_252, contig00002_318, contig00003_167, contig00006_17, contig00002_135, contig00001_227, contig00004_232, contig00002_500, contig00002_501, contig00002_502, contig00002_503, contig00003_228, contig00003_233, contig00005_290, contig00003_342, contig00004_287, contig00001_78, contig00006_108, contig00001_1447, contig00001_1552, contig00002_101, contig00002_102, contig00002_103, contig00002_104, contig00002_105, contig00002_106, contig00002_107, contig00002_261, contig00005_89, contig00002_533, contig00001_1627, contig00006_23, contig00004_130, contig00001_917, contig00002_404, contig00006_55, contig00003_24, contig00003_85

Subsystem: Transport, extracellular